Path2Models BMID000000140385: Ethylbenzene degradation
Organism: Anaeromyxobacter dehalogenans (strain 2CP-1 / ATCC BAA-258)
1 reaction and 2 genes.
The model assigns no subsystems; reactions are grouped by the KEGG pathway of their KEGG reaction, so a group may be only a fragment of its pathway. Arrows are two-way because the pipeline did not curate directions.

- CoA + 3-oxo-3-phenylpropionyl-CoA <-> acetyl-CoA(4-) + benzoyl-CoA in the intracellular. R05506 (EC 2.3.1.-, 2.3.1.16), encoded by A2cp1_0389 or A2cp1_0436. KEGG R05506.